iIT341 (opencobra/m_model_collection): Alanine and Aspartate Metabolism
Organism: Helicobacter pylori 26695
6 reactions and 5 genes.
The model file names no subsystems; reactions are grouped by the subsystem or pathway that their identifiers have in BiGG, VMH, KEGG or MetaCyc, so a group may be only a fragment of its pathway.

- L-Alanine <=> D-Alanine in the cytosol. alanine racemase (EC 5.1.1.1), encoded by HP0941.
- H2O + D-Alanine + FAD => Pyruvate + FADH2 + Ammonium in the cytosol. D-Amino acid dehydrogenase (EC 1.4.99.1), encoded by HP0943.
- L-Asparagine + H2O => L-Aspartate + Ammonium in the cytosol. L-asparaginase (EC 3.5.1.1, 3.5.1.38, 3.5.5.4), encoded by HP0723.
- ATP + L-Aspartate + Ammonium => Diphosphate + L-Asparagine + H+ + AMP in the cytosol. asparagine synthetase (EC 6.3.1.1, 6.3.5.4), encoded by HP0723.
- L-Aspartate => Fumarate + Ammonium in the cytosol. L-aspartase (EC 4.3.1.1), encoded by HP0649.
- 2-Oxoglutarate + L-Aspartate <=> L-Glutamate + Oxaloacetate in the cytosol. aspartate transaminase (EC 2.6.1.1), encoded by HP0672.